# Purine metabolism - Tolypothrix sp. PCC 7601
KEGG pathway toi00230
Organism: Tolypothrix sp. PCC 7601 (Prokaryotes > Bacteria > Cyanobacteriota > Tolypothrix)
The steps and any description are KEGG's general ones. This genome's genes are matched to them by orthology.
Only part of this genome's gene assignments is listed here.
Class: Metabolism > Nucleotide metabolism

De novo purine biosynthesis, PRPP + glutamine => IMP (module M00048, complete in this genome)
(1) 5-Phospho-alpha-D-ribose 1-diphosphate + L-Glutamine => 5-Phosphoribosylamine. 5-Phosphoribosylamine + Diphosphate + L-Glutamate <=> L-Glutamine + 5-Phospho-alpha-D-ribose 1-diphosphate + H2O (R01072, EC 2.4.2.14). Catalysed by amidophosphoribosyltransferase: HG267_24325.
(2) 5-Phosphoribosylamine => 5'-Phosphoribosylglycinamide. ATP + 5-Phosphoribosylamine + Glycine <=> ADP + Orthophosphate + 5'-Phosphoribosylglycinamide (R04144, EC 6.3.4.13). Catalysed by phosphoribosylamine---glycine ligase: purD (HG267_33550).
(3) 5'-Phosphoribosylglycinamide => 5'-Phosphoribosyl-N-formylglycinamide. 10-Formyltetrahydrofolate + 5'-Phosphoribosylglycinamide <=> Tetrahydrofolate + 5'-Phosphoribosyl-N-formylglycinamide (R04325, EC 2.1.2.2). Catalysed by phosphoribosylglycinamide formyltransferase 1: HG267_05795. Alternatively: Formate + ATP + 5'-Phosphoribosylglycinamide <=> ADP + Orthophosphate + 5'-Phosphoribosyl-N-formylglycinamide (R06974, EC 6.3.1.21). Catalysed by phosphoribosylglycinamide formyltransferase 2: purT (HG267_30425).
(4) 5'-Phosphoribosyl-N-formylglycinamide => 2-(Formamido)-N1-(5'-phosphoribosyl)acetamidine. ATP + 5'-Phosphoribosyl-N-formylglycinamide + L-Glutamine + H2O <=> ADP + Orthophosphate + 2-(Formamido)-N1-(5'-phosphoribosyl)acetamidine + L-Glutamate (R04463, EC 6.3.5.3). Catalysed by phosphoribosylformylglycinamidine synthase subunit PurS: purS (HG267_06255); phosphoribosylformylglycinamidine synthase subunit PurQ / glutaminase: purQ (HG267_06250); phosphoribosylformylglycinamidine synthase subunit PurL: purL (HG267_24335).
(5) 2-(Formamido)-N1-(5'-phosphoribosyl)acetamidine => Aminoimidazole ribotide. ATP + 2-(Formamido)-N1-(5'-phosphoribosyl)acetamidine <=> ADP + Orthophosphate + Aminoimidazole ribotide (R04208, EC 6.3.3.1). Catalysed by phosphoribosylformylglycinamidine cyclo-ligase: HG267_05830.
(6) Aminoimidazole ribotide => 5-Carboxyamino-1-(5-phospho-D-ribosyl)imidazole. ATP + Aminoimidazole ribotide + HCO3- <=> ADP + Orthophosphate + 5-Carboxyamino-1-(5-phospho-D-ribosyl)imidazole (R07404, EC 6.3.4.18). Catalysed by 5-(carboxyamino)imidazole ribonucleotide synthase: HG267_14100.
(7) 5-Carboxyamino-1-(5-phospho-D-ribosyl)imidazole <=> 1-(5-Phospho-D-ribosyl)-5-amino-4-imidazolecarboxylate (R07405, EC 5.4.99.18). Catalysed by 5-(carboxyamino)imidazole ribonucleotide mutase: purE (HG267_10345).
(8) 1-(5-Phospho-D-ribosyl)-5-amino-4-imidazolecarboxylate <=> 1-(5'-Phosphoribosyl)-5-amino-4-(N-succinocarboxamide)-imidazole. ATP + 1-(5-Phospho-D-ribosyl)-5-amino-4-imidazolecarboxylate + L-Aspartate <=> ADP + Orthophosphate + 1-(5'-Phosphoribosyl)-5-amino-4-(N-succinocarboxamide)-imidazole (R04591, EC 6.3.2.6). Catalysed by phosphoribosylaminoimidazole-succinocarboxamide synthase: HG267_29125.
(9) 1-(5'-Phosphoribosyl)-5-amino-4-(N-succinocarboxamide)-imidazole <=> 1-(5'-Phosphoribosyl)-5-amino-4-imidazolecarboxamide. 1-(5'-Phosphoribosyl)-5-amino-4-(N-succinocarboxamide)-imidazole <=> Fumarate + 1-(5'-Phosphoribosyl)-5-amino-4-imidazolecarboxamide (R04559, EC 4.3.2.2). Catalysed by adenylosuccinate lyase: HG267_10760.
(10) 1-(5'-Phosphoribosyl)-5-amino-4-imidazolecarboxamide => 1-(5'-Phosphoribosyl)-5-formamido-4-imidazolecarboxamide. 10-Formyltetrahydrofolate + 1-(5'-Phosphoribosyl)-5-amino-4-imidazolecarboxamide <=> Tetrahydrofolate + 1-(5'-Phosphoribosyl)-5-formamido-4-imidazolecarboxamide (R04560, EC 2.1.2.3). Catalysed by phosphoribosylaminoimidazolecarboxamide formyltransferase / IMP cyclohydrolase: purH (HG267_35175).
(11) 1-(5'-Phosphoribosyl)-5-formamido-4-imidazolecarboxamide <=> IMP. IMP + H2O <=> 1-(5'-Phosphoribosyl)-5-formamido-4-imidazolecarboxamide (R01127, EC 3.5.4.10). Catalysed by phosphoribosylaminoimidazolecarboxamide formyltransferase / IMP cyclohydrolase: purH.

Guanine ribonucleotide biosynthesis, IMP => GDP,GTP (module M00050, complete in this genome)
(1) IMP => Xanthosine 5'-phosphate. IMP + NAD+ + H2O <=> Xanthosine 5'-phosphate + NADH + H+ (R01130, EC 1.1.1.205). Catalysed by IMP dehydrogenase: HG267_12085.
(2) Xanthosine 5'-phosphate => GMP. ATP + Xanthosine 5'-phosphate + Ammonia <=> AMP + Diphosphate + GMP (R01230, EC 6.3.5.2). Catalysed by GMP synthase (glutamine-hydrolysing): guaA (HG267_00545). Alternatively: ATP + Xanthosine 5'-phosphate + L-Glutamine + H2O <=> AMP + Diphosphate + GMP + L-Glutamate (R01231, EC 6.3.5.2). Catalysed by GMP synthase (glutamine-hydrolysing): guaA.
(3) GMP <=> GDP. ATP + GMP <=> ADP + GDP (R00332, EC 2.7.4.8). Catalysed by guanylate kinase: gmk (HG267_22825).
(4) GDP <=> GTP. ATP + GDP <=> ADP + GTP (R00330, EC 2.7.4.6). Catalysed by nucleoside-diphosphate kinase: ndk (HG267_10100).

Adenine ribonucleotide biosynthesis, IMP => ADP,ATP (module M00049, complete in this genome)
(1) IMP => N6-(1,2-Dicarboxyethyl)-AMP. GTP + IMP + L-Aspartate <=> GDP + Orthophosphate + N6-(1,2-Dicarboxyethyl)-AMP (R01135, EC 6.3.4.4). Catalysed by adenylosuccinate synthase: HG267_06320.
(2) N6-(1,2-Dicarboxyethyl)-AMP => AMP. N6-(1,2-Dicarboxyethyl)-AMP <=> Fumarate + AMP (R01083, EC 4.3.2.2). Catalysed by adenylosuccinate lyase: HG267_10760.
(3) AMP <=> ADP. ATP + AMP <=> 2 ADP (R00127, EC 2.7.4.3). Catalysed by adenylate kinase: HG267_04095, HG267_09720.
(4) ADP <=> ATP. ATP + NDP <=> ADP + Nucleoside triphosphate (R00331, EC 2.7.4.6). Catalysed by nucleoside-diphosphate kinase: ndk.

Adenine ribonucleotide degradation, AMP => Urate (module M00958, partly present)
(1) AMP => IMP. Reaction R00181.
(2) IMP => Inosine. IMP + H2O <=> Inosine + Orthophosphate (R01126, EC 3.1.3.5). Catalysed by 5'/3'-nucleotidase: surE (HG267_20905), surE (HG267_29865).
(3) From the substrate of step 1: AMP => Adenosine. AMP + H2O <=> Adenosine + Orthophosphate (R00183, EC 3.1.3.5). Catalysed by 5'/3'-nucleotidase: surE.
(4) Adenosine => Inosine. Adenosine + H2O <=> Inosine + Ammonia (R01560, EC 3.5.4.4). Catalysed by adenosine deaminase: HG267_06330; purine-nucleoside/S-methyl-5'-thioadenosine phosphorylase / adenosine deaminase: pgeF (HG267_20000).
(5) Inosine <=> Hypoxanthine. Inosine + Orthophosphate <=> Hypoxanthine + alpha-D-Ribose 1-phosphate (R01863, EC 2.4.2.1). Catalysed by purine-nucleoside/S-methyl-5'-thioadenosine phosphorylase / adenosine deaminase: pgeF.
(6) Hypoxanthine => Xanthine. Hypoxanthine + NAD+ + H2O <=> Xanthine + NADH + H+ (R01768, EC 1.17.1.4). Catalysed by xanthine dehydrogenase YagR molybdenum-binding subunit: HG267_25075; xanthine dehydrogenase YagS FAD-binding subunit: HG267_25080.
(7) Xanthine => Urate. Xanthine + NAD+ + H2O <=> Urate + NADH + H+ (R02103, EC 1.17.1.4). Catalysed by xanthine dehydrogenase YagR molybdenum-binding subunit: HG267_25075; xanthine dehydrogenase YagS FAD-binding subunit: HG267_25080.

Guanine ribonucleotide degradation, GMP => Urate (module M00959, partly present)
(1) GMP => Guanosine. GMP + H2O <=> Guanosine + Orthophosphate (R01227, EC 3.1.3.5). Catalysed by 5'/3'-nucleotidase: surE.
(2) Guanosine <=> Guanine. Guanosine + Orthophosphate <=> Guanine + alpha-D-Ribose 1-phosphate (R02147, EC 2.4.2.1). Catalysed by purine-nucleoside/S-methyl-5'-thioadenosine phosphorylase / adenosine deaminase: pgeF.
(3) Guanine => Xanthine. Reaction R01676.
(4) Xanthine => Urate. Reaction R02103 (HG267_25075, HG267_25080), as in step 7 of module M00958.

Further reactions
* Urate => 5-Hydroxyisourate. Urate + NADH + H+ + Oxygen <=> 5-Hydroxyisourate + NAD+ + H2O (R09514, EC 1.14.13.113). Catalysed by FAD-dependent urate hydroxylase: HG267_32460.
* (S)-Allantoin <=> Allantoate. (S)-Allantoin + H2O <=> Allantoate (R02425, EC 3.5.2.5). Catalysed by allantoinase: HG267_00260.
* D-Ribose 5-phosphate => 5-Phospho-alpha-D-ribose 1-diphosphate. ATP + D-Ribose 5-phosphate <=> AMP + 5-Phospho-alpha-D-ribose 1-diphosphate (R01049, EC 2.7.6.1). Catalysed by ribose-phosphate pyrophosphokinase: HG267_14505.
* 1-(5'-Phosphoribosyl)-5-amino-4-imidazolecarboxamide <=> 5-Amino-4-imidazolecarboxyamide. 1-(5'-Phosphoribosyl)-5-amino-4-imidazolecarboxamide + Diphosphate <=> 5-Amino-4-imidazolecarboxyamide + 5-Phospho-alpha-D-ribose 1-diphosphate (R04378, EC 2.4.2.7). Catalysed by adenine phosphoribosyltransferase: HG267_26750.
* dAMP <=> dADP. ATP + dAMP <=> ADP + dADP (R01547, EC 2.7.4.3). Catalysed by adenylate kinase: HG267_04095, HG267_09720.
* dADP <=> dATP. ATP + dADP <=> ADP + dATP (R01137, EC 2.7.4.6). Catalysed by nucleoside-diphosphate kinase: ndk.
* dAMP <=> Deoxyadenosine. dAMP + H2O <=> Deoxyadenosine + Orthophosphate (R02088, EC 3.1.3.5). Catalysed by 5'/3'-nucleotidase: surE.
* Deoxyadenosine => Deoxyinosine. Deoxyadenosine + H2O <=> Deoxyinosine + Ammonia (R02556, EC 3.5.4.4). Catalysed by adenosine deaminase: HG267_06330.
* AMP <=> Adenine. AMP + Diphosphate <=> Adenine + 5-Phospho-alpha-D-ribose 1-diphosphate (R00190, EC 2.4.2.7). Catalysed by adenine phosphoribosyltransferase: HG267_26750.
* Adenosine <=> Adenine. Adenosine + Orthophosphate <=> Adenine + alpha-D-Ribose 1-phosphate (R01561, EC 2.4.2.1). Catalysed by purine-nucleoside/S-methyl-5'-thioadenosine phosphorylase / adenosine deaminase: pgeF.
* Xanthosine 5'-phosphate => Xanthosine. Xanthosine 5'-phosphate + H2O <=> Xanthosine + Orthophosphate (R02719, EC 3.1.3.5). Catalysed by 5'/3'-nucleotidase: surE.
* Urea => HCO3- + Ammonia. Urea + 2 H2O <=> HCO3- + 2 Ammonia (R13420, EC 3.5.1.5). Catalysed by urease subunit alpha: ureC (HG267_27420); urease subunit beta: HG267_27410; urease subunit gamma: ureA (HG267_27405).
* ADP => P1,P4-Bis(5'-adenosyl)tetraphosphate. ADP + ATP <=> Orthophosphate + P1,P4-Bis(5'-adenosyl)tetraphosphate (R00126, EC 2.7.7.53). Catalysed by sulfate adenylyltransferase (ADP) / ATP adenylyltransferase: HG267_26605.
* ATP => 3',5'-Cyclic AMP. ATP <=> 3',5'-Cyclic AMP + Diphosphate (R00089, EC 4.6.1.1). Catalysed by adenylate cyclase: HG267_03495, HG267_12615, HG267_13885, HG267_14370, HG267_18720, HG267_28950, HG267_29115, HG267_36395.
* ATP => dATP. dATP + Thioredoxin disulfide + H2O <=> ATP + Thioredoxin (R02014, EC 1.17.4.2). Catalysed by ribonucleotide reductase, class II: nrdJ (HG267_20435).
* dGDP <=> dGTP. ATP + dGDP <=> ADP + dGTP (R01857, EC 2.7.4.6). Catalysed by nucleoside-diphosphate kinase: ndk.
* dGTP => dGMP. dGTP + H2O <=> dGMP + Diphosphate (R01855, EC 3.6.1.-). Catalysed by XTP/dITP diphosphohydrolase: rdgB (HG267_11625).
* dGMP <=> Deoxyguanosine. dGMP + H2O <=> Deoxyguanosine + Orthophosphate (R01968, EC 3.1.3.5). Catalysed by 5'/3'-nucleotidase: surE.
* dGMP <=> dGDP. ATP + dGMP <=> ADP + dGDP (R02090, EC 2.7.4.8). Catalysed by guanylate kinase: gmk.
* N6-Succino-2-amino-2'-deoxyadenylate => dZMP. N6-Succino-2-amino-2'-deoxyadenylate <=> dZMP + Fumarate (R12851, EC 4.3.2.2). Catalysed by adenylosuccinate lyase: HG267_10760.
* dZMP => dZDP. dZMP + ATP <=> dZDP + ADP (R12852, EC 2.7.4.8). Catalysed by guanylate kinase: gmk.
* dZDP => dZTP. dZDP + ATP <=> dZTP + ADP (R12853, EC 2.7.4.6). Catalysed by nucleoside-diphosphate kinase: ndk.
* GTP => Guanosine 3'-diphosphate 5'-triphosphate. ATP + GTP <=> AMP + Guanosine 3'-diphosphate 5'-triphosphate (R00429, EC 2.7.6.5). Catalysed by GTP diphosphokinase / guanosine-3',5'-bis(diphosphate) 3'-diphosphatase: HG267_10520.
* Guanosine 3'-diphosphate 5'-triphosphate <=> Guanosine 3',5'-bis(diphosphate). Guanosine 3'-diphosphate 5'-triphosphate + H2O <=> Guanosine 3',5'-bis(diphosphate) + Orthophosphate (R03409, EC 3.6.1.11, 3.6.1.40). Catalysed by exopolyphosphatase / guanosine-5'-triphosphate,3'-diphosphate pyrophosphatase: HG267_11035.
* Guanosine 3',5'-bis(diphosphate) <=> GDP. Guanosine 3',5'-bis(diphosphate) + H2O <=> GDP + Diphosphate (R00336, EC 3.1.7.2). Catalysed by GTP diphosphokinase / guanosine-3',5'-bis(diphosphate) 3'-diphosphatase: HG267_10520.
* GTP => 3',5'-Cyclic GMP. GTP <=> 3',5'-Cyclic GMP + Diphosphate (R00434, EC 4.6.1.1). Catalysed by adenylate cyclase: HG267_03495, HG267_12615, HG267_13885, HG267_14370, HG267_18720, HG267_28950, HG267_29115, HG267_36395.
* GTP => dGTP. dGTP + Thioredoxin disulfide + H2O <=> GTP + Thioredoxin (R02020, EC 1.17.4.2). Catalysed by ribonucleotide reductase, class II: nrdJ.
* IDP <=> ITP. ATP + IDP <=> ADP + ITP (R00722, EC 2.7.4.6). Catalysed by nucleoside-diphosphate kinase: ndk.
* ITP => IMP. ITP + H2O <=> IMP + Diphosphate (R00720, EC 3.6.1.66). Catalysed by XTP/dITP diphosphohydrolase: rdgB.
* ADP-ribose => D-Ribose 5-phosphate. ADP-ribose + H2O <=> AMP + D-Ribose 5-phosphate (R01054, EC 3.6.1.13, 3.6.1.-). Catalysed by ADP-ribose diphosphatase: HG267_12130, HG267_16295, HG267_32535.
* alpha-D-Ribose 1-phosphate <=> D-Ribose 5-phosphate (R01057, EC 5.4.2.2). Catalysed by phosphoglucomutase: HG267_31360.
* XTP => Xanthosine 5'-phosphate. XTP + H2O <=> Xanthosine 5'-phosphate + Diphosphate (R02720, EC 3.6.1.66). Catalysed by XTP/dITP diphosphohydrolase: rdgB.
* dIDP <=> dITP. ATP + dIDP <=> ADP + dITP (R03530, EC 2.7.4.6). Catalysed by nucleoside-diphosphate kinase: ndk.
* dITP => 2'-Deoxyinosine 5'-phosphate. dITP + H2O <=> 2'-Deoxyinosine 5'-phosphate + Diphosphate (R03531, EC 3.6.1.66). Catalysed by XTP/dITP diphosphohydrolase: rdgB.
* 3'-AMP => Adenosine. 3'-AMP + H2O <=> Adenosine + Orthophosphate (R01562, EC 3.1.3.6). Catalysed by 5'/3'-nucleotidase: surE.
* Guanosine 3'-phosphate => Guanosine. Guanosine 3'-phosphate + H2O <=> Guanosine + Orthophosphate (R02148, EC 3.1.3.6). Catalysed by 5'/3'-nucleotidase: surE.
* Sulfate => Adenylyl sulfate. ATP + Sulfate <=> Diphosphate + Adenylyl sulfate (R00529, EC 2.7.7.4). Catalysed by sulfate adenylyltransferase: sat (HG267_04985).
* Adenylyl sulfate => 3'-Phosphoadenylyl sulfate. ATP + Adenylyl sulfate <=> ADP + 3'-Phosphoadenylyl sulfate (R00509, EC 2.7.1.25). Catalysed by adenylylsulfate kinase: cysC (HG267_38890).
* Adenylyl sulfate => P1,P4-Bis(5'-adenosyl)tetraphosphate. Adenylyl sulfate + ATP <=> Sulfate + P1,P4-Bis(5'-adenosyl)tetraphosphate (R01618, EC 2.7.7.53). Catalysed by sulfate adenylyltransferase (ADP) / ATP adenylyltransferase: HG267_26605.

Modules complete in this genome
* De novo purine biosynthesis, PRPP + glutamine => IMP (M00048)
* Adenine ribonucleotide biosynthesis, IMP => ADP,ATP (M00049)
* Guanine ribonucleotide biosynthesis, IMP => GDP,GTP (M00050)
* PRPP biosynthesis, ribose-5P => PRPP (M00005)
